Path2Models BMID000000140589: Lysine biosynthesis
Organism: Slackia heliotrinireducens (strain ATCC 29202 / DSM 20476 / NCTC 11029 / RHS 1)
15 reactions and 22 genes.
The model assigns no subsystems; reactions are grouped by the KEGG pathway of their KEGG reaction, so a group may be only a fragment of its pathway. Arrows are two-way because the pipeline did not curate directions.

reaction | equation | compartment | EC | gene rule | PMID
ATP:L-aspartate 4-phosphotransferase | ATP + L-aspartate(1-) <-> 4-phosphonato-L-aspartic acid(2-) + ADP | intracellular | 2.7.2.4 | Shel_16060 or MetaCyc_GH2I_1608_MONOMER | -
L-Aspartate-4-semialdehyde:NADP+ oxidoreductase (phosphorylating) | H(+) + 4-phosphonato-L-aspartic acid(2-) + NADPH <-> L-aspartate 4-semialdehyde + NADP(+) + phosphate | intracellular | 1.2.1.11 | Shel_16050 or MetaCyc_GH2I_1607_MONOMER | -
L-Homoserine:NAD+ oxidoreductase | H(+) + NADH(2-) + L-aspartate 4-semialdehyde <-> L-homoserine zwitterion + NAD(+) | intracellular | 1.1.1.3 | Shel_26330 | -
L-homoserine:NADP+ oxidoreductase | H(+) + L-aspartate 4-semialdehyde + NADPH <-> L-homoserine zwitterion + NADP(+) | intracellular | 1.1.1.3 | Shel_26330 or MetaCyc_GH2I_2633_MONOMER | -
2,3,4,5-Tetrahydrodipicolinate:NADP+ oxidoreductase | H(+) + NADPH + (S)-2,3-dihydrodipicolinate <-> (S)-2,3,4,5-tetrahydrodipicolinate(2-) + NADP(+) | intracellular | 1.3.1.26 | Shel_28160 | -
2,3,4,5-Tetrahydrodipicolinate:NAD+ oxidoreductase | H(+) + NADH(2-) + (S)-2,3-dihydrodipicolinate <-> (S)-2,3,4,5-tetrahydrodipicolinate(2-) + NAD(+) | intracellular | 1.3.1.26 | Shel_28160 | -
Succinyl-CoA:2,3,4,5-tetrahydropyridine-2,6-dicarboxylate N-succinyltransferase | H2O + (S)-2,3,4,5-tetrahydrodipicolinate(2-) + succinyl-CoA(5-) <-> CoA + L-2-succinylamino-6-oxoheptanedioate(3-) | intracellular | 2.3.1.117 | Shel_28150 | -
R04336 | H(+) + H2O + (S)-2,3,4,5-tetrahydrodipicolinate(2-) <-> (S)-2-amino-6-oxopimelate | intracellular | 3.5.99.- | - | -
L-aspartate-4-semialdehyde hydro-lyase [adding pyruvate and cyclizing; (2S,4S)-4-hydroxy-2,3,4,5-tetrahydrodipicolinate-forming] | pyruvate + L-aspartate 4-semialdehyde <-> H(+) + H2O + (4S)-4-hydroxy-2,3,4,5-tetrahydro-(2S)-dipicolinate | intracellular | 4.3.3.-, 4.3.3.7 | Shel_28170 or MetaCyc_GH2I_2817_MONOMER | -
UDP-N-acetylmuramoyl-L-alanyl-D-glutamyl-meso-2,6-diaminoheptanedioate:D-alanyl-D-alanine ligase(ADP-forming) | H(+) + UDP-N-acetylmuramoyl-L-alanyl-D-glutamyl-6-carboxy-L-lysyl-D-alanyl-D-alanine + ADP + phosphate <-> UDP-N-acetylmuramoyl-L-alanyl-D-gamma-glutamyl-meso-2,6-diaminoheptanedioate(4-) + ATP + D-alanyl-D-alanine | intracellular | 6.3.2.10, 6.3.2.15 | Shel_08810 or MetaCyc_GH2I_883_MONOMER | -
UDP-N-acetylmuramoyl-L-alanyl-D-glutamate:(L)-meso-2,6-diaminoheptanedioate gamma-ligase (ADP-forming) | H(+) + UDP-N-acetylmuramoyl-L-alanyl-D-gamma-glutamyl-meso-2,6-diaminoheptanedioate(4-) + ADP + phosphate <-> ATP + meso-2,6-diaminopimelic acid dizwitterion + UDP-N-acetylmuramoyl-L-alanyl-D-glutamate(4-) | intracellular | 6.3.2.13 | Shel_00220 or MetaCyc_GH2I_22_MONOMER or MetaCyc_GH2I_1788_MONOMER | -
meso-2,6-diaminoheptanedioate carboxy-lyase (L-lysine-forming) | H(+) + meso-2,6-diaminopimelic acid dizwitterion <-> CO(2) + L-lysinium(1+) | intracellular | 4.1.1.20 | Shel_17190 or Shel_28180 or MetaCyc_GH2I_1721_MONOMER or MetaCyc_GH2I_2818_MONOMER | -
N-Succinyl-LL-2,6-diaminoheptanedioate amidohydrolase | succinate(2-) + (2S,6S)-2,6-diaminopimelic acid dizwitterion <-> N-(3-carboxylatopropionyl)-LL-2,6-diaminopimelate(2-) + H2O | intracellular | 3.5.1.18 | Shel_02210 | -
2-Hydroxybutane-1,2,4-tricarboxylate hydro-lyase | H2O + but-1-ene-1,2,4-tricarboxylate <-> (2R)-homocitrate | intracellular | 4.2.1.114, 4.2.1.36, 4.2.1.79 | Shel_08420 | -
acetyl-CoA:2-oxoglutarate C-acetyltransferase (thioester-hydrolysing, carboxymethyl forming) | H2O + 2-oxoglutarate + acetyl-CoA(4-) <-> H(+) + (2R)-homocitrate + CoA | intracellular | 2.3.3.14, 4.1.3.21 | MetaCyc_GH2I_1718_MONOMER | -